Reactions with no subsystem in an organism or community that the file does not name (part 1 of 2)
Subsystem of bin38.mdl (vicru93/Community-scale-metabolic-modelling-in-AD), a genome-scale metabolic model of an organism or community that the file does not name. It holds 92 reactions and 244 genes.

1. FACOAL160(ISO), EC 6.2.1.3
   ATP + CoA + fa6 → PPi + AMP + fa6coa  (cytosol)
   Genes: bin38_IDBA_re-assembly_contigs.fa_assembly.RAST.CDS.2004_mRNA and bin38_IDBA_re-assembly_contigs.fa_assembly.RAST.CDS.2082 and bin38_IDBA_re-assembly_contigs.fa_assembly.RAST.CDS.1962_mRNA and bin38_IDBA_re-assembly_contigs.fa_assembly.RAST.CDS.2082_mRNA and bin38_IDBA_re-assembly_contigs.fa_assembly.RAST.CDS.2004 and bin38_IDBA_re-assembly_contigs.fa_assembly.RAST.CDS.1962

2. [Acyl-carrier-protein] acetyltransferase
   CoA + Myristoyl-ACP ⇌ Myristoyl-CoA + ACP  (cytosol)
   Genes: bin38_IDBA_re-assembly_contigs.fa_assembly.RAST.CDS.1412 and bin38_IDBA_re-assembly_contigs.fa_assembly.RAST.CDS.1412_mRNA

3. GramNegativeBiomass
   0.0121667 DNA + 0.544167 Protein + 0.191167 mRNA + 0.00160004 CoA + 0.00160004 ACP + 0.00160004 NAD + 0.00160004 NADP + 0.00160004 K+ + 0.00160004 Mg + 0.00160004 fe3 + 0.00160004 Ca2+ + 0.00160004 Cl- + 0.00160004 Co2+ + 0.00160004 Cu2+ + 0.00160004 FAD + 0.00160004 Fe2+ + 0.00160004 Mn2+ + 0.00160004 Sulfate + 0.00160004 Zn2+ + 0.00160004 Pyridoxal phosphate + 0.00160004 Riboflavin + 0.00160004 S-Adenosyl-L-methionine + 0.00160004 10-Formyltetrahydrofolate + 0.00160004 Tetrahydrofolate + 0.00160004 5-Methyltetrahydrofolate + 0.00160004 GSH + 0.00160004 Heme + 0.00160004 Siroheme + 0.00160004 Spermidine + 0.00160004 Putrescine + 0.00160004 TPP + 0.00160004 Ubiquinone-8 + 0.00160004 2-Demethylmenaquinone 8 + 0.00160004 Menaquinone 8 + 0.00160004 Calomide + 0.0248035 Stearoylcardiolipin (B. subtilis) + 0.0248035 Phosphatidylglycerol dioctadecanoyl + 0.0248035 phosphatidylethanolamine dioctadecanoyl + 0.0320793 Lauroyl-KDO2-lipid IV(A) + 0.0320793 Bactoprenyl diphosphate + 0.0320793 Peptidoglycan polymer (n subunits) + 40 ATP + 40 H2O → 0.00160004 apo-ACP + 39.9984 Phosphate + 0.00160004 Dimethylbenzimidazole + 0.00160004 Cobinamide + 0.0320793 Peptidoglycan polymer (n-1 subunits) + 40 ADP + 40 H+ + Biomass  (cytosol)

4. Teichoic acid (glucose substituted) export, EC 3.6.3.40
   Prenol-45n teichoic acid-glucose substituted + Peptidoglycan polymer (n-1 subunits) ⇌ H+ + Undecaprenylphosphate + glycerol teichoic acid (n=45), linked, glucose substituted  (cytosol)
   Genes: bin38_IDBA_re-assembly_contigs.fa_assembly.RAST.CDS.2380_mRNA and bin38_IDBA_re-assembly_contigs.fa_assembly.RAST.CDS.529 and bin38_IDBA_re-assembly_contigs.fa_assembly.RAST.CDS.529_mRNA and bin38_IDBA_re-assembly_contigs.fa_assembly.RAST.CDS.2380

5. Teichoic acid (unsubstituted) export, EC 3.6.3.40
   Prenol-45n teichoic acid + Peptidoglycan polymer (n-1 subunits) ⇌ H+ + Undecaprenylphosphate + glycerol teichoic acid (n=45), linked, unsubstituted  (cytosol)
   Genes: bin38_IDBA_re-assembly_contigs.fa_assembly.RAST.CDS.2380_mRNA and bin38_IDBA_re-assembly_contigs.fa_assembly.RAST.CDS.529 and bin38_IDBA_re-assembly_contigs.fa_assembly.RAST.CDS.529_mRNA and bin38_IDBA_re-assembly_contigs.fa_assembly.RAST.CDS.2380

6. Teichoic acid (D-alanine substituted) export, EC 3.6.3.40
   Prenol-45n teichoic acid-alanine substituted + Peptidoglycan polymer (n-1 subunits) ⇌ H+ + Undecaprenylphosphate + glycerol teichoic acid (n=45), linked, D-ala substituted  (cytosol)
   Genes: bin38_IDBA_re-assembly_contigs.fa_assembly.RAST.CDS.2380_mRNA and bin38_IDBA_re-assembly_contigs.fa_assembly.RAST.CDS.529 and bin38_IDBA_re-assembly_contigs.fa_assembly.RAST.CDS.529_mRNA and bin38_IDBA_re-assembly_contigs.fa_assembly.RAST.CDS.2380

7. Peptidoglycan subunit synthesis
   Undecaprenyl-diphospho-N-acetylmuramoyl--N-acetylglucosamine-L-ala-D-glu-meso-2-6-diaminopimeloyl-D-ala-D-ala + Peptidoglycan polymer (n-1 subunits) ⇌ Bactoprenyl diphosphate + Peptidoglycan polymer (n subunits)  (cytosol)
   Genes: bin38_IDBA_re-assembly_contigs.fa_assembly.RAST.CDS.19

8. isohexadecanoyl-phosphatidate cytidylyltransferase, EC 2.7.7.41
   CTP + 1,2-diisohexadecanoyl-sn-glycerol 3-phosphate → PPi + H+ + CDP-1,2-diisohexadecanoylglycerol  (cytosol)
   Genes: bin38_IDBA_re-assembly_contigs.fa_assembly.RAST.CDS.222 and bin38_IDBA_re-assembly_contigs.fa_assembly.RAST.CDS.222_mRNA

9. isohexadecanoyl-CDPdiacylglycerol:sn-glycerol-3-phosphate 3-phosphatidyltransferase, EC 2.7.8.5
   Glycerol-3-phosphate + CDP-1,2-diisohexadecanoylglycerol ⇌ CMP + Diisohexadecanoylphosphatidylglycerophosphate  (cytosol)
   Genes: bin38_IDBA_re-assembly_contigs.fa_assembly.RAST.CDS.1427_mRNA and bin38_IDBA_re-assembly_contigs.fa_assembly.RAST.CDS.1427

10. Gly-Phe aminopeptidase, EC 3.4.11.2
   H2O + Gly-Phe ⇌ Glycine + L-Phenylalanine  (cytosol)
   Genes: (bin38_IDBA_re-assembly_contigs.fa_assembly.RAST.CDS.169_mRNA and bin38_IDBA_re-assembly_contigs.fa_assembly.RAST.CDS.169) or (bin38_IDBA_re-assembly_contigs.fa_assembly.RAST.CDS.1937_mRNA and bin38_IDBA_re-assembly_contigs.fa_assembly.RAST.CDS.1937)

11. aminopeptidase, EC 3.4.13.18
   H2O + L-alanylglycine ⇌ Glycine + L-Alanine  (cytosol)
   Genes: (bin38_IDBA_re-assembly_contigs.fa_assembly.RAST.CDS.169_mRNA and bin38_IDBA_re-assembly_contigs.fa_assembly.RAST.CDS.169) or (bin38_IDBA_re-assembly_contigs.fa_assembly.RAST.CDS.1937_mRNA and bin38_IDBA_re-assembly_contigs.fa_assembly.RAST.CDS.1937)

12. Gly-Try aminopeptidase, EC 3.4.11.2
   H2O + Gly-Tyr ⇌ Glycine + L-Tyrosine  (cytosol)
   Genes: (bin38_IDBA_re-assembly_contigs.fa_assembly.RAST.CDS.169_mRNA and bin38_IDBA_re-assembly_contigs.fa_assembly.RAST.CDS.169) or (bin38_IDBA_re-assembly_contigs.fa_assembly.RAST.CDS.1937_mRNA and bin38_IDBA_re-assembly_contigs.fa_assembly.RAST.CDS.1937)

13. aminopeptidase, EC 3.4.13.18
   H2O + Gly-Gln ⇌ Glycine + L-Glutamine  (cytosol)
   Genes: (bin38_IDBA_re-assembly_contigs.fa_assembly.RAST.CDS.169_mRNA and bin38_IDBA_re-assembly_contigs.fa_assembly.RAST.CDS.169) or (bin38_IDBA_re-assembly_contigs.fa_assembly.RAST.CDS.1937_mRNA and bin38_IDBA_re-assembly_contigs.fa_assembly.RAST.CDS.1937)

14. Gly-Cys aminopeptidase, EC 3.4.11.2
   H2O + Gly-Cys ⇌ Glycine + L-Cysteine  (cytosol)
   Genes: (bin38_IDBA_re-assembly_contigs.fa_assembly.RAST.CDS.169_mRNA and bin38_IDBA_re-assembly_contigs.fa_assembly.RAST.CDS.169) or (bin38_IDBA_re-assembly_contigs.fa_assembly.RAST.CDS.1937_mRNA and bin38_IDBA_re-assembly_contigs.fa_assembly.RAST.CDS.1937)

15. Protein synthesis (B. subtilis)
   0.388589 L-Glutamate + 27.685 H2O + 35.595 ATP + 0.904338 Glycine + 0.759012 L-Alanine + 0.506271 L-Lysine + 0.356206 L-Aspartate + 0.437557 L-Arginine + 0.388589 L-Glutamine + 0.318295 L-Serine + 0.226677 L-Methionine + 0.0837204 L-Tryptophan + 0.274066 L-Phenylalanine + 0.21404 L-Tyrosine + 0.135058 L-Cysteine + 0.665814 L-Leucine + 0.140587 L-Histidine + 0.326983 L-Proline + 0.356206 L-Asparagine + 0.624744 L-Valine + 0.374372 L-Threonine + 0.428869 L-Isoleucine → Protein + 35.595 ADP + 35.595 Phosphate + 35.595 H+  (cytosol)
   Genes: bin38_IDBA_re-assembly_contigs.fa_assembly.RAST.CDS.182 and bin38_IDBA_re-assembly_contigs.fa_assembly.RAST.CDS.174 and bin38_IDBA_re-assembly_contigs.fa_assembly.RAST.CDS.788_mRNA and bin38_IDBA_re-assembly_contigs.fa_assembly.RAST.CDS.788 and bin38_IDBA_re-assembly_contigs.fa_assembly.RAST.CDS.954_mRNA and bin38_IDBA_re-assembly_contigs.fa_assembly.RAST.CDS.2321_mRNA and bin38_IDBA_re-assembly_contigs.fa_assembly.RAST.CDS.1681_mRNA and bin38_IDBA_re-assembly_contigs.fa_assembly.RAST.CDS.1919 and bin38_IDBA_re-assembly_contigs.fa_assembly.RAST.CDS.1484 and bin38_IDBA_re-assembly_contigs.fa_assembly.RAST.CDS.1056 and bin38_IDBA_re-assembly_contigs.fa_assembly.RAST.CDS.2138 and bin38_IDBA_re-assembly_contigs.fa_assembly.RAST.CDS.2101 and bin38_IDBA_re-assembly_contigs.fa_assembly.RAST.CDS.206 and bin38_IDBA_re-assembly_contigs.fa_assembly.RAST.CDS.177 and bin38_IDBA_re-assembly_contigs.fa_assembly.RAST.CDS.2322 and bin38_IDBA_re-assembly_contigs.fa_assembly.RAST.CDS.164 and bin38_IDBA_re-assembly_contigs.fa_assembly.RAST.CDS.2460 and bin38_IDBA_re-assembly_contigs.fa_assembly.RAST.CDS.1056_mRNA and bin38_IDBA_re-assembly_contigs.fa_assembly.RAST.CDS.1919_mRNA and bin38_IDBA_re-assembly_contigs.fa_assembly.RAST.CDS.1681 and bin38_IDBA_re-assembly_contigs.fa_assembly.RAST.CDS.183 and bin38_IDBA_re-assembly_contigs.fa_assembly.RAST.CDS.144_mRNA and bin38_IDBA_re-assembly_contigs.fa_assembly.RAST.CDS.165_mRNA and bin38_IDBA_re-assembly_contigs.fa_assembly.RAST.CDS.188_mRNA and bin38_IDBA_re-assembly_contigs.fa_assembly.RAST.CDS.304 and bin38_IDBA_re-assembly_contigs.fa_assembly.RAST.CDS.185_mRNA and bin38_IDBA_re-assembly_contigs.fa_assembly.RAST.CDS.162_mRNA and bin38_IDBA_re-assembly_contigs.fa_assembly.RAST.CDS.1060 and bin38_IDBA_re-assembly_contigs.fa_assembly.RAST.CDS.188 and bin38_IDBA_re-assembly_contigs.fa_assembly.RAST.CDS.1355 and bin38_IDBA_re-assembly_contigs.fa_assembly.RAST.CDS.354_mRNA and bin38_IDBA_re-assembly_contigs.fa_assembly.RAST.CDS.187_mRNA and bin38_IDBA_re-assembly_contigs.fa_assembly.RAST.CDS.1882_mRNA and bin38_IDBA_re-assembly_contigs.fa_assembly.RAST.CDS.185 and bin38_IDBA_re-assembly_contigs.fa_assembly.RAST.CDS.576 and bin38_IDBA_re-assembly_contigs.fa_assembly.RAST.CDS.2422_mRNA and bin38_IDBA_re-assembly_contigs.fa_assembly.RAST.CDS.2250_mRNA and bin38_IDBA_re-assembly_contigs.fa_assembly.RAST.CDS.1810_mRNA and bin38_IDBA_re-assembly_contigs.fa_assembly.RAST.CDS.184_mRNA and bin38_IDBA_re-assembly_contigs.fa_assembly.RAST.CDS.179_mRNA and bin38_IDBA_re-assembly_contigs.fa_assembly.RAST.CDS.1911 and bin38_IDBA_re-assembly_contigs.fa_assembly.RAST.CDS.1521 and bin38_IDBA_re-assembly_contigs.fa_assembly.RAST.CDS.1054_mRNA and bin38_IDBA_re-assembly_contigs.fa_assembly.RAST.CDS.2422 and bin38_IDBA_re-assembly_contigs.fa_assembly.RAST.CDS.1911_mRNA and bin38_IDBA_re-assembly_contigs.fa_assembly.RAST.CDS.191 and bin38_IDBA_re-assembly_contigs.fa_assembly.RAST.CDS.2100 and bin38_IDBA_re-assembly_contigs.fa_assembly.RAST.CDS.175_mRNA and bin38_IDBA_re-assembly_contigs.fa_assembly.RAST.CDS.693 and bin38_IDBA_re-assembly_contigs.fa_assembly.RAST.CDS.693_mRNA and bin38_IDBA_re-assembly_contigs.fa_assembly.RAST.CDS.1299 and bin38_IDBA_re-assembly_contigs.fa_assembly.RAST.CDS.167 and bin38_IDBA_re-assembly_contigs.fa_assembly.RAST.CDS.2460_mRNA and bin38_IDBA_re-assembly_contigs.fa_assembly.RAST.CDS.1057 and bin38_IDBA_re-assembly_contigs.fa_assembly.RAST.CDS.174_mRNA and bin38_IDBA_re-assembly_contigs.fa_assembly.RAST.CDS.63_mRNA and bin38_IDBA_re-assembly_contigs.fa_assembly.RAST.CDS.2391 and bin38_IDBA_re-assembly_contigs.fa_assembly.RAST.CDS.181_mRNA and bin38_IDBA_re-assembly_contigs.fa_assembly.RAST.CDS.353_mRNA and bin38_IDBA_re-assembly_contigs.fa_assembly.RAST.CDS.789_mRNA and bin38_IDBA_re-assembly_contigs.fa_assembly.RAST.CDS.577 and bin38_IDBA_re-assembly_contigs.fa_assembly.RAST.CDS.2322_mRNA and bin38_IDBA_re-assembly_contigs.fa_assembly.RAST.CDS.2026 and bin38_IDBA_re-assembly_contigs.fa_assembly.RAST.CDS.1747 and bin38_IDBA_re-assembly_contigs.fa_assembly.RAST.CDS.2457_mRNA and bin38_IDBA_re-assembly_contigs.fa_assembly.RAST.CDS.1054 and bin38_IDBA_re-assembly_contigs.fa_assembly.RAST.CDS.1682_mRNA and bin38_IDBA_re-assembly_contigs.fa_assembly.RAST.CDS.2139_mRNA and bin38_IDBA_re-assembly_contigs.fa_assembly.RAST.CDS.189_mRNA and bin38_IDBA_re-assembly_contigs.fa_assembly.RAST.CDS.175 and bin38_IDBA_re-assembly_contigs.fa_assembly.RAST.CDS.173 and bin38_IDBA_re-assembly_contigs.fa_assembly.RAST.CDS.166 and bin38_IDBA_re-assembly_contigs.fa_assembly.RAST.CDS.353 and bin38_IDBA_re-assembly_contigs.fa_assembly.RAST.CDS.2117_mRNA and bin38_IDBA_re-assembly_contigs.fa_assembly.RAST.CDS.176_mRNA and bin38_IDBA_re-assembly_contigs.fa_assembly.RAST.CDS.2321 and bin38_IDBA_re-assembly_contigs.fa_assembly.RAST.CDS.616 and bin38_IDBA_re-assembly_contigs.fa_assembly.RAST.CDS.1682 and bin38_IDBA_re-assembly_contigs.fa_assembly.RAST.CDS.2651 and bin38_IDBA_re-assembly_contigs.fa_assembly.RAST.CDS.1521_mRNA and bin38_IDBA_re-assembly_contigs.fa_assembly.RAST.CDS.183_mRNA and bin38_IDBA_re-assembly_contigs.fa_assembly.RAST.CDS.189 and bin38_IDBA_re-assembly_contigs.fa_assembly.RAST.CDS.2391_mRNA and bin38_IDBA_re-assembly_contigs.fa_assembly.RAST.CDS.172_mRNA and bin38_IDBA_re-assembly_contigs.fa_assembly.RAST.CDS.190 and bin38_IDBA_re-assembly_contigs.fa_assembly.RAST.CDS.1355_mRNA and bin38_IDBA_re-assembly_contigs.fa_assembly.RAST.CDS.789 and bin38_IDBA_re-assembly_contigs.fa_assembly.RAST.CDS.575 and bin38_IDBA_re-assembly_contigs.fa_assembly.RAST.CDS.173_mRNA and bin38_IDBA_re-assembly_contigs.fa_assembly.RAST.CDS.184 and bin38_IDBA_re-assembly_contigs.fa_assembly.RAST.CDS.191_mRNA and bin38_IDBA_re-assembly_contigs.fa_assembly.RAST.CDS.1810 and bin38_IDBA_re-assembly_contigs.fa_assembly.RAST.CDS.178 and bin38_IDBA_re-assembly_contigs.fa_assembly.RAST.CDS.187 and bin38_IDBA_re-assembly_contigs.fa_assembly.RAST.CDS.2457 and bin38_IDBA_re-assembly_contigs.fa_assembly.RAST.CDS.180_mRNA and bin38_IDBA_re-assembly_contigs.fa_assembly.RAST.CDS.2102 and bin38_IDBA_re-assembly_contigs.fa_assembly.RAST.CDS.190_mRNA and bin38_IDBA_re-assembly_contigs.fa_assembly.RAST.CDS.2250 and bin38_IDBA_re-assembly_contigs.fa_assembly.RAST.CDS.304_mRNA and bin38_IDBA_re-assembly_contigs.fa_assembly.RAST.CDS.1882 and bin38_IDBA_re-assembly_contigs.fa_assembly.RAST.CDS.616_mRNA and bin38_IDBA_re-assembly_contigs.fa_assembly.RAST.CDS.176 and bin38_IDBA_re-assembly_contigs.fa_assembly.RAST.CDS.2138_mRNA and bin38_IDBA_re-assembly_contigs.fa_assembly.RAST.CDS.2504_mRNA and bin38_IDBA_re-assembly_contigs.fa_assembly.RAST.CDS.836_mRNA and bin38_IDBA_re-assembly_contigs.fa_assembly.RAST.CDS.1747_mRNA and bin38_IDBA_re-assembly_contigs.fa_assembly.RAST.CDS.2504 and bin38_IDBA_re-assembly_contigs.fa_assembly.RAST.CDS.162 and bin38_IDBA_re-assembly_contigs.fa_assembly.RAST.CDS.2139 and bin38_IDBA_re-assembly_contigs.fa_assembly.RAST.CDS.180 and bin38_IDBA_re-assembly_contigs.fa_assembly.RAST.CDS.192 and bin38_IDBA_re-assembly_contigs.fa_assembly.RAST.CDS.179 and bin38_IDBA_re-assembly_contigs.fa_assembly.RAST.CDS.63 and bin38_IDBA_re-assembly_contigs.fa_assembly.RAST.CDS.206_mRNA and bin38_IDBA_re-assembly_contigs.fa_assembly.RAST.CDS.2026_mRNA and bin38_IDBA_re-assembly_contigs.fa_assembly.RAST.CDS.1057_mRNA and bin38_IDBA_re-assembly_contigs.fa_assembly.RAST.CDS.354 and bin38_IDBA_re-assembly_contigs.fa_assembly.RAST.CDS.182_mRNA and bin38_IDBA_re-assembly_contigs.fa_assembly.RAST.CDS.165 and bin38_IDBA_re-assembly_contigs.fa_assembly.RAST.CDS.192_mRNA and bin38_IDBA_re-assembly_contigs.fa_assembly.RAST.CDS.178_mRNA and bin38_IDBA_re-assembly_contigs.fa_assembly.RAST.CDS.836 and bin38_IDBA_re-assembly_contigs.fa_assembly.RAST.CDS.166_mRNA and bin38_IDBA_re-assembly_contigs.fa_assembly.RAST.CDS.144 and bin38_IDBA_re-assembly_contigs.fa_assembly.RAST.CDS.172 and bin38_IDBA_re-assembly_contigs.fa_assembly.RAST.CDS.181 and bin38_IDBA_re-assembly_contigs.fa_assembly.RAST.CDS.2117 and bin38_IDBA_re-assembly_contigs.fa_assembly.RAST.CDS.954

16. Gly-Leu aminopeptidase, EC 3.4.11.2
   H2O + Gly-Leu ⇌ Glycine + L-Leucine  (cytosol)
   Genes: (bin38_IDBA_re-assembly_contigs.fa_assembly.RAST.CDS.169_mRNA and bin38_IDBA_re-assembly_contigs.fa_assembly.RAST.CDS.169) or (bin38_IDBA_re-assembly_contigs.fa_assembly.RAST.CDS.1937_mRNA and bin38_IDBA_re-assembly_contigs.fa_assembly.RAST.CDS.1937)

17. aminopeptidase, EC 3.4.13.18
   H2O + Gly-Met ⇌ Glycine + L-Methionine  (cytosol)
   Genes: (bin38_IDBA_re-assembly_contigs.fa_assembly.RAST.CDS.169_mRNA and bin38_IDBA_re-assembly_contigs.fa_assembly.RAST.CDS.169) or (bin38_IDBA_re-assembly_contigs.fa_assembly.RAST.CDS.1937_mRNA and bin38_IDBA_re-assembly_contigs.fa_assembly.RAST.CDS.1937)

18. methionyl aminopeptidase
   H2O + gly-asn-L ⇌ Glycine + L-Asparagine  (cytosol)
   Genes: (bin38_IDBA_re-assembly_contigs.fa_assembly.RAST.CDS.169_mRNA and bin38_IDBA_re-assembly_contigs.fa_assembly.RAST.CDS.169) or (bin38_IDBA_re-assembly_contigs.fa_assembly.RAST.CDS.1937_mRNA and bin38_IDBA_re-assembly_contigs.fa_assembly.RAST.CDS.1937)

19. methionyl aminopeptidase
   H2O + H+ + met-L-ala-L ⇌ L-Alanine + L-Methionine  (cytosol)
   Genes: (bin38_IDBA_re-assembly_contigs.fa_assembly.RAST.CDS.169_mRNA and bin38_IDBA_re-assembly_contigs.fa_assembly.RAST.CDS.169) or (bin38_IDBA_re-assembly_contigs.fa_assembly.RAST.CDS.1937_mRNA and bin38_IDBA_re-assembly_contigs.fa_assembly.RAST.CDS.1937)

20. methionyl aminopeptidase
   H2O + ala-L-Thr-L ⇌ L-Alanine + L-Threonine  (cytosol)
   Genes: (bin38_IDBA_re-assembly_contigs.fa_assembly.RAST.CDS.169_mRNA and bin38_IDBA_re-assembly_contigs.fa_assembly.RAST.CDS.169) or (bin38_IDBA_re-assembly_contigs.fa_assembly.RAST.CDS.1937_mRNA and bin38_IDBA_re-assembly_contigs.fa_assembly.RAST.CDS.1937)

21. aminopeptidase, EC 3.4.13.18
   H2O + Ala-Gln ⇌ L-Alanine + L-Glutamine  (cytosol)
   Genes: bin38_IDBA_re-assembly_contigs.fa_assembly.RAST.CDS.1937_mRNA and bin38_IDBA_re-assembly_contigs.fa_assembly.RAST.CDS.1937

22. methionyl aminopeptidase
   H2O + ala-L-glu-L ⇌ L-Glutamate + L-Alanine  (cytosol)
   Genes: (bin38_IDBA_re-assembly_contigs.fa_assembly.RAST.CDS.169_mRNA and bin38_IDBA_re-assembly_contigs.fa_assembly.RAST.CDS.169) or (bin38_IDBA_re-assembly_contigs.fa_assembly.RAST.CDS.1937_mRNA and bin38_IDBA_re-assembly_contigs.fa_assembly.RAST.CDS.1937)

23. 10-Formyltetrahydrofolate:L-glutamate ligase (ADP-forming), EC 6.3.2.12, 6.3.2.17
   ATP + L-Glutamate + 10-Formyltetrahydrofolate → ADP + Phosphate + H+ + 10-Formyl-THF-L-glutamate  (cytosol)
   Genes: bin38_IDBA_re-assembly_contigs.fa_assembly.RAST.CDS.1264

24. para-aminobenzoate synthetase component II
   Pyruvate + L-Glutamate + H+ + ABEE → L-Glutamine + Chorismate  (cytosol)

25. aminopeptidase, EC 3.4.13.18
   H2O + ala-L-asp-L ⇌ L-Alanine + L-Aspartate  (cytosol)
   Genes: (bin38_IDBA_re-assembly_contigs.fa_assembly.RAST.CDS.169_mRNA and bin38_IDBA_re-assembly_contigs.fa_assembly.RAST.CDS.169) or (bin38_IDBA_re-assembly_contigs.fa_assembly.RAST.CDS.1937_mRNA and bin38_IDBA_re-assembly_contigs.fa_assembly.RAST.CDS.1937)

26. aminopeptidase, EC 3.4.13.18
   H2O + Ala-His ⇌ L-Alanine + L-Histidine  (cytosol)
   Genes: (bin38_IDBA_re-assembly_contigs.fa_assembly.RAST.CDS.169_mRNA and bin38_IDBA_re-assembly_contigs.fa_assembly.RAST.CDS.169) or (bin38_IDBA_re-assembly_contigs.fa_assembly.RAST.CDS.1937_mRNA and bin38_IDBA_re-assembly_contigs.fa_assembly.RAST.CDS.1937)

27. 5-methyl-3-hydroxy-hexanoyl-ACP hydro-lyase, EC 4.2.1.0
   5-methyl-3-hydroxy-hexanoyl-ACP ⇌ H2O + 5-methyl-trans-hex-2-enoyl-ACP  (cytosol)
   Genes: bin38_IDBA_re-assembly_contigs.fa_assembly.RAST.CDS.2228_mRNA and bin38_IDBA_re-assembly_contigs.fa_assembly.RAST.CDS.2228

28. 7-methyl-3-hydroxy-octanoyl-ACP hydro-lyase, EC 4.2.1.0
   7-methyl-3-hydroxy-octanoyl-ACP ⇌ H2O + 7-methyl-trans-oct-2-enoyl-ACP  (cytosol)
   Genes: bin38_IDBA_re-assembly_contigs.fa_assembly.RAST.CDS.2228_mRNA and bin38_IDBA_re-assembly_contigs.fa_assembly.RAST.CDS.2228

29. UTP:pyruvate 2-O-phosphotransferase, EC 2.7.1.40
   Pyruvate + UTP → UDP + Phosphoenolpyruvate + H+  (cytosol)
   Genes: bin38_IDBA_re-assembly_contigs.fa_assembly.RAST.CDS.2386 and bin38_IDBA_re-assembly_contigs.fa_assembly.RAST.CDS.2386_mRNA

30. NAD kinase (dTTP), EC 2.7.1.23
   NAD + TTP → NADP + H+ + dTDP  (cytosol)
   Genes: bin38_IDBA_re-assembly_contigs.fa_assembly.RAST.CDS.2645_mRNA and bin38_IDBA_re-assembly_contigs.fa_assembly.RAST.CDS.2645

31. palmitoyl-lipoteichoic acid synthesis (n=24), linked, N-acetylglucosamine substituted, EC 2.7.8.-
   24 UDP-N-acetylglucosamine + Palmitoyllipoteichoic acid (n=24), linked, unsubstituted ⇌ 24 UDP + Palmitoyllipoteichoic acid (n=24), linked, N-acetyl-D-glucosamine  (cytosol)
   Genes: bin38_IDBA_re-assembly_contigs.fa_assembly.RAST.CDS.1872_mRNA and bin38_IDBA_re-assembly_contigs.fa_assembly.RAST.CDS.1872

32. methionyl aminopeptidase
   H2O + gly-pro-L → Glycine + L-Proline  (cytosol)
   Genes: (bin38_IDBA_re-assembly_contigs.fa_assembly.RAST.CDS.169_mRNA and bin38_IDBA_re-assembly_contigs.fa_assembly.RAST.CDS.169) or (bin38_IDBA_re-assembly_contigs.fa_assembly.RAST.CDS.1937_mRNA and bin38_IDBA_re-assembly_contigs.fa_assembly.RAST.CDS.1937)

33. (S)-2-methylbutanoyl-CoA:oxygen 2,3-oxidoreductase, EC 1.3.99.2
   O2 + 2 2-Methylbutyryl-CoA → 2 H2O + 2 Tiglyl-CoA  (cytosol)
   Genes: bin38_IDBA_re-assembly_contigs.fa_assembly.RAST.CDS.205_mRNA and bin38_IDBA_re-assembly_contigs.fa_assembly.RAST.CDS.205

34. FACOAL150(anteiso), EC 6.2.1.3
   ATP + CoA + fa4 → PPi + AMP + fa4coa  (cytosol)
   Genes: bin38_IDBA_re-assembly_contigs.fa_assembly.RAST.CDS.2004_mRNA and bin38_IDBA_re-assembly_contigs.fa_assembly.RAST.CDS.2082 and bin38_IDBA_re-assembly_contigs.fa_assembly.RAST.CDS.1962_mRNA and bin38_IDBA_re-assembly_contigs.fa_assembly.RAST.CDS.2082_mRNA and bin38_IDBA_re-assembly_contigs.fa_assembly.RAST.CDS.2004 and bin38_IDBA_re-assembly_contigs.fa_assembly.RAST.CDS.1962

35. isotetradecanoyl-phosphatidate cytidylyltransferase, EC 2.7.7.41
   CTP + 1,2-diisotetradecanoyl-sn-glycerol 3-phosphate → PPi + H+ + CDP-1,2-diisotetradecanoylglycerol  (cytosol)
   Genes: bin38_IDBA_re-assembly_contigs.fa_assembly.RAST.CDS.222 and bin38_IDBA_re-assembly_contigs.fa_assembly.RAST.CDS.222_mRNA